Pathway: Arginine biosynthesis - Mannheimia haemolytica D171
KEGG pathway mham00220
Organism: Mannheimia haemolytica D171 (Prokaryotes > Bacteria > other Gammaproteobacteria > Mannheimia)
Derived from the reference map by orthology, which does not show that the pathway is active here.
Class: Metabolism > Amino acid metabolism

Arginine biosynthesis, ornithine => arginine (module M00844, complete in this genome)
1. Carbamoyl phosphate + L-Ornithine => L-Citrulline. Carbamoyl phosphate + L-Ornithine <=> Orthophosphate + L-Citrulline (R01398, EC 2.1.3.3). Catalysed by ornithine carbamoyltransferase: J450_05110.
2. L-Citrulline + L-Aspartate => N-(L-Arginino)succinate. ATP + L-Citrulline + L-Aspartate <=> AMP + Diphosphate + N-(L-Arginino)succinate (R01954, EC 6.3.4.5). Catalysed by argininosuccinate synthase: J450_12065.
3. N-(L-Arginino)succinate => L-Arginine + Fumarate. N-(L-Arginino)succinate <=> Fumarate + L-Arginine (R01086, EC 4.3.2.1). Catalysed by argininosuccinate lyase: J450_04510.

Arginine biosynthesis, glutamate => acetylcitrulline => arginine (module M00845, partly present)
1. L-Glutamate => N-Acetyl-L-glutamate. Acetyl-CoA + L-Glutamate <=> CoA + N-Acetyl-L-glutamate (R00259, EC 2.3.1.1). Catalysed by amino-acid N-acetyltransferase: J450_00710.
2. N-Acetyl-L-glutamate => N-Acetyl-L-glutamate 5-phosphate. ATP + N-Acetyl-L-glutamate <=> ADP + N-Acetyl-L-glutamate 5-phosphate (R02649, EC 2.7.2.8). Catalysed by acetylglutamate kinase: J450_03030.
3. N-Acetyl-L-glutamate 5-phosphate => N-Acetyl-L-glutamate 5-semialdehyde. Reaction R03443. No gene is listed for this step.
4. N-Acetyl-L-glutamate 5-semialdehyde => N-Acetylornithine. N-Acetylornithine + 2-Oxoglutarate <=> N-Acetyl-L-glutamate 5-semialdehyde + L-Glutamate (R02283, EC 2.6.1.11). Catalysed by acetylornithine/N-succinyldiaminopimelate aminotransferase: J450_03025.
5. N-Acetylornithine + Carbamoyl phosphate => N-Acetyl-L-citrulline. Reaction R07245. No gene is listed for this step.
6. N-Acetyl-L-citrulline => L-Citrulline. N-Acetyl-L-citrulline + H2O <=> Acetate + L-Citrulline (R09107, EC 3.5.1.16). Catalysed by acetylornithine deacetylase: J450_04705.
7. L-Citrulline + L-Aspartate => N-(L-Arginino)succinate. Reaction R01954 (J450_12065), as in step 2 of module M00844.
8. N-(L-Arginino)succinate => L-Arginine + Fumarate. Reaction R01086 (J450_04510), as in step 3 of module M00844.

Ornithine-ammonia cycle (module M00978, partly present)
1. Ammonia => L-Glutamine. ATP + L-Glutamate + Ammonia <=> ADP + Orthophosphate + L-Glutamine (R00253, EC 6.3.1.2). Catalysed by glutamine synthetase: glnA (J450_05980).
2. L-Glutamine => Carbamoyl phosphate. 2 ATP + L-Glutamine + HCO3- + H2O <=> 2 ADP + Orthophosphate + L-Glutamate + Carbamoyl phosphate (R00575, EC 6.3.5.5). Catalysed by carbamoyl-phosphate synthase large subunit: carB (J450_07155); carbamoyl-phosphate synthase small subunit: J450_07160.
3. Carbamoyl phosphate => L-Citrulline. Reaction R01398 (J450_05110), as in step 1 of module M00844.
4. L-Citrulline => N-(L-Arginino)succinate. Reaction R01954 (J450_12065), as in step 2 of module M00844.
5. N-(L-Arginino)succinate => L-Arginine. Reaction R01086 (J450_04510), as in step 3 of module M00844.
6. L-Arginine => CO2 + Ammonia. Reaction R13308. No gene is listed for this step.

Further reactions
  N-Acetylornithine => L-Ornithine. N-Acetylornithine + H2O <=> Acetate + L-Ornithine (R00669, EC 3.5.1.16). Catalysed by acetylornithine deacetylase: J450_04705.
  Ammonia <=> Carbamoyl phosphate. ATP + Ammonia + HCO3- <=> ADP + Carbamoyl phosphate + H2O (R00150, EC 2.7.2.2). Catalysed by carbamate kinase: J450_02295.
  L-Glutamate <=> Ammonia. L-Glutamate + NADP+ + H2O <=> 2-Oxoglutarate + Ammonia + NADPH + H+ (R00248, EC 1.4.1.4). Catalysed by glutamate dehydrogenase (NADP+): J450_00445.
  L-Glutamine => Ammonia. L-Glutamine + H2O <=> L-Glutamate + Ammonia (R00256, EC 6.3.5.5). Catalysed by carbamoyl-phosphate synthase large subunit: carB; carbamoyl-phosphate synthase small subunit: J450_07160.
  2-Oxoglutarate => L-Glutamate. L-Alanine + 2-Oxoglutarate <=> Pyruvate + L-Glutamate (R00258, EC 2.6.1.2). Catalysed by alanine-synthesizing transaminase: J450_03140.
  2-Oxoglutarate => L-Glutamate. L-Aspartate + 2-Oxoglutarate <=> Oxaloacetate + L-Glutamate (R00355, EC 2.6.1.1). Catalysed by aspartate aminotransferase: J450_00940.

Compounds on the reference map, across all species
CO2; Ammonia; L-Glutamate; 2-Oxoglutarate; L-Aspartate; L-Arginine; L-Glutamine; L-Ornithine; Urea; Fumarate; Carbamoyl phosphate; L-Citrulline; N-Acetylornithine; N-Acetyl-L-glutamate; Urea-1-carboxylate; N-Acetyl-L-glutamate 5-semialdehyde; N-(L-Arginino)succinate; N-Acetyl-L-glutamate 5-phosphate; N-Acetyl-L-citrulline; LysW-L-glutamate; LysW-L-glutamyl 5-phosphate; LysW-L-glutamate 5-semialdehyde; LysW-L-ornithine

Modules complete in this genome
  Arginine biosynthesis, ornithine => arginine (M00844)

Related pathways
  Citrate cycle (TCA cycle); Pyrimidine metabolism; Alanine, aspartate and glutamate metabolism; Arginine and proline metabolism; D-Amino acid metabolism; Nitrogen metabolism
